One subsystem of iGC535_FructoseHigh (abzuniga22/gem3), a genome-scale metabolic model of Nitrosomonas europaea: 4 reactions and 5 genes.

1. L-alanine transaminase, EC 2.6.1.2
   2-Oxoglutarate + L-Alanine <=> L-Glutamate + Pyruvate  (cytosol)
   Genes: ALW85_RS12345

2. Aspartate transaminase, EC 2.6.1.1
   2-Oxoglutarate + L-Aspartate <=> L-Glutamate + Oxaloacetate  (cytosol)
   Genes: ALW85_RS04105

3. Phenylalanine transaminase, EC 2.6.1.1, 2.6.1.5, 2.6.1.57
   2-Oxoglutarate + L-Phenylalanine <=> L-Glutamate + Phenylpyruvate  (cytosol)
   Genes: (ALW85_RS04105) or (ALW85_RS09855) or (ALW85_RS01775) or (ALW85_RS03390)

4. Tyrosine transaminase, EC 2.6.1.1, 2.6.1.5, 2.6.1.57
   2-Oxoglutarate + L-Tyrosine <=> 3-(4-Hydroxyphenyl)pyruvate + L-Glutamate  (cytosol)
   Genes: (ALW85_RS04105) or (ALW85_RS03390) or (ALW85_RS01775)

Genes: ALW85_RS12345, ALW85_RS04105, ALW85_RS09855, ALW85_RS01775, ALW85_RS03390

Subsystem: Phenylalanine Metabolism